A KEGG organism pathway
Organism: Citrobacter amalonaticus FDAARGOS_165 (Prokaryotes > Bacteria > Enterobacteria > Citrobacter)
Genes are placed on KEGG's reference pathway by orthology. The organism may not use every step.
Only part of this genome's gene assignments is listed here.

## Reactions
* L-Selenocysteine => L-Alanine + Hydrogen selenide. L-Selenocysteine + Reduced acceptor <=> Hydrogen selenide + L-Alanine + Acceptor (R03599, EC 4.4.1.16). Catalysed by cysteine desulfurase / selenocysteine lyase: AL524_16065.
* Hydrogen selenide => Selenophosphoric acid. ATP + Hydrogen selenide + H2O <=> AMP + Selenophosphoric acid + Orthophosphate (R03595, EC 2.7.9.3). Catalysed by selenide, water dikinase: AL524_16470.
* L-Seryl-tRNA(Sec) + Selenophosphoric acid => L-Selenocysteinyl-tRNA(Sec). L-Seryl-tRNA(Sec) + Selenophosphoric acid <=> L-Selenocysteinyl-tRNA(Sec) + Orthophosphate (R08219, EC 2.9.1.1). Catalysed by L-seryl-tRNA(Ser) seleniumtransferase: AL524_02200, AL524_06185.
* Selenate => Adenylyl selenate. ATP + Selenate <=> Diphosphate + Adenylyl selenate (R04929, EC 2.7.7.4). Catalysed by sulfate adenylyltransferase subunit 1: AL524_08015; sulfate adenylyltransferase subunit 2: AL524_08010.
* L-Selenocysteine => L-Selenocystathionine. O-Phosphorylhomoserine + L-Selenocysteine <=> L-Selenocystathionine + Orthophosphate (R04944, EC 2.5.1.48). Catalysed by cystathionine gamma-synthase: AL524_04430.
* L-Selenocystathionine => Selenohomocysteine. L-Selenocystathionine + H2O <=> Selenohomocysteine + Ammonia + Pyruvate (R04941, EC 4.4.1.13). Catalysed by cysteine-S-conjugate beta-lyase: AL524_06670, AL524_23050; cysteine-S-conjugate beta-lyase: AL524_15705.
* Selenohomocysteine => L-Selenomethionine. Selenohomocysteine + 5-Methyltetrahydropteroyltri-L-glutamate <=> L-Selenomethionine + Tetrahydropteroyltri-L-glutamate (R09365, EC 2.1.1.13, 2.1.1.14). Catalysed by 5-methyltetrahydrofolate--homocysteine methyltransferase: AL524_04875; 5-methyltetrahydropteroyltriglutamate--homocysteine methyltransferase: AL524_03605.
* L-Selenomethionine => Selenomethionyl-tRNA(Met). ATP + L-Selenomethionine + tRNA(Met) <=> AMP + Diphosphate + Selenomethionyl-tRNA(Met) (R04773, EC 6.1.1.10). Catalysed by methionyl-tRNA synthetase: metG (AL524_11480).
* L-Selenocysteine => L-Selenocystathionine. O-Succinyl-L-homoserine + L-Selenocysteine <=> L-Selenocystathionine + Succinate (R04946, EC 2.5.1.48). Catalysed by cystathionine gamma-synthase: AL524_04430.
* Selenate => Selenite. Selenite + H2O + Ferricytochrome c <=> Selenate + Ferrocytochrome c (R07229, EC 1.97.1.9). Catalysed by putative selenate reductase: AL524_07130.
* Selenite => Hydrogen selenide. Hydrogen selenide + 3 NADP+ + 3 H2O <=> Selenite + 3 NADPH + 5 H+ (R03596, EC 1.8.1.9). Catalysed by thioredoxin reductase (NADPH): AL524_18140.
* Methylselenic acid => Methaneselenol. 2 NADPH + 2 H+ + Methylselenic acid <=> 2 NADP+ + 2 H2O + Methaneselenol (R09372, EC 1.8.1.9). Catalysed by thioredoxin reductase (NADPH): AL524_18140.

Name of this pathway: Selenocompound metabolism - Citrobacter amalonaticus FDAARGOS_165
KEGG pathway caf00450
Class: Metabolism > Metabolism of other amino acids
